CG (cumbof/muODE): Exchange and demand reactions
Organism: an organism or community that the file does not name
180 reactions.

Boundary reactions, extracellular space, leaves the system: TRHL; Glycochenodeoxycholate; Glycine; Chenodiol; Glycocholate; Cholate; L-Glutamate; Heme; L-Lysine; L-Aspartate; L-Arginine; L-Glutamine; Ornithine; Glycerol-3-phosphate; D-Ribose; L-Leucine; Galactose; Putrescine; L-Histidine; L-Proline; Xylose; L-Valine; L-Threonine; Maltose; Nitrate; Taurine; L-Arabinose; Spermidine; H2S2O3; Thiamin; L-Isoleucine; Ferrichrome; Uracil; Cytidine; XAN; Guanosine; L-Malate; Citrate; L-Alanine; L-Methionine; BIOT; L-Cysteine; L-Tyrosine; Inosine; Adenosine; N-Acetyl-D-glucosamine; Acetate; L-Asparagine; Cd2+; CELB; D-Fructose; Fumarate; GABA; GLUM; gamma-butyrobetaine; GLCN; L-Inositol; LACT; L-Lactate; Amylotriose; D-Mannose; Molybdate; Propionate; PPi; Puromycin; Salicin; Succinate; Sucrose; Xanthosine; Butyrate; L-Fucose; L-Ascorbate; Carnitine; Cyanate; D-Lactate; Decanoate; ddca; Myristic acid; tetradecenoate; Palmitate; hexadecenoate; ocdca; octadecenoate; Hexanoate; octanoate; D-Galactonate; Hg2+; Maltotetraose; Pb; D-Arabinose; CoA; Maltoheptaose; Maltodextrin; Itaconate; D-Mannitol; Stachyose; Clavulanate; Deoxycholate; beta-Lactose; Lacto-N-biose; Folate; Maltotridecaose-e0; Maltooctaose-e0; Maltohexaose-e0; Maltoundecaose-e0; starch (n=27, 3xalpha1-6, 23xalpha1-4)-e0; starch (n=19, 3xalpha1-6, 15xalpha1-4)-e0; N-Acetyl-D-chondrosamine; Cellulose-e0; Xylan-b-1-4-e0; Glycogen; CO2; O2; 5-Methylthio-D-ribose; Urea; (R)-1,2-Propanediol; 1,2-Propanediol; Acetaldehyde; HCN; DMSO; Methyl sulfide; Ethanol; Formaldehyde; D-Glyceraldehyde; H2O2; H2; indol; Nitrous oxide; NO; Propanal; (CH3)3NO; MTTL; Methane; CO; Methanol; N2; hn; n-Butanol; Acetone; 1,3-Propanediol; Skatole; 3-(1H-indol-3-yl)propanoate; Phenylpropanoate; Phloretate; Melibiose; L-Rhamnose; Pyruvate; Formate; L-Phenylalanine; L-Tryptophan.

Boundary reactions, extracellular space, leaves the system: Ribitol; GTP; L-Idonate; 6-deoxy-6-sulfo-D-glucopyranose; Agmatine; Oxalate.

Boundary reactions, extracellular space, both ways: H2O; Phosphate; D-Glucose; Mn2+; Zn2+; Sulfate; Co2+; Ni2+; fe3; H+; Na+; PAN; Ca2+; Cu2+; Fe2+; K+; Cl-; Mg; L-Serine; NH3; H2S; Riboflavin.

Boundary reactions, cytosol, leaves the system: p-Cresol; Biomass.